Galactose metabolism in Ruminococcus torques L2-14
Subsystem of Path2Models BMID000000142682, a genome-scale metabolic model of Ruminococcus torques L2-14. It holds 22 reactions and 18 genes.
The model assigns no subsystems; reactions are grouped by the KEGG pathway of their KEGG reaction, so a group may be only a fragment of its pathway. Arrows are two-way because the pipeline did not curate directions.

reaction | equation | compartment | EC | gene rule | PMID
MNXR34277_i: alpha-D-Glucose 1-phosphate 1,6-phosphomutase | alpha-D-glucose 6-phosphate(2-) ⇌ alpha-D-glucose 1-phosphate(2-) | intracellular | 5.4.2.10, 5.4.2.2, 5.4.2.5, 5.4.2.6, 5.4.2.8 | RTO_29940 | -
MNXR56013_i: UDP-glucose:alpha-D-galactose-1-phosphate uridylyltransferase | alpha-D-galactose 1-phosphate(2-) + UDP-D-glucose(2-) ⇌ alpha-D-glucose 1-phosphate(2-) + UDP-alpha-D-galactose | intracellular | 2.7.7.12 | RTO_17770 | -
MNXR55998_i: UDP-glucose 4-epimerase | UDP-D-glucose(2-) ⇌ UDP-alpha-D-galactose | intracellular | 5.1.3.2 | RTO_26890 | -
MNXR55540_i: UTP:alpha-D-galactose-1-phosphate uridylyltransferase | H(+) + diphosphate(3-) + UDP-alpha-D-galactose ⇌ H(+) + UTP (3-) + alpha-D-galactose 1-phosphate(2-) | intracellular | 2.7.7.10 | RTO_17770 | -
MNXR32659_i: ATP:D-galactose 1-phosphotransferase | H(+) + alpha-D-galactose 1-phosphate(2-) + ADP ⇌ ATP + D-galactopyranose | intracellular | 2.7.1.6 | RTO_17780 | -
MNXR35877_i: R03634 | raffinose + D-galactopyranose ⇌ stachyose + H2O | intracellular | 3.2.1.22 | RTO_02770 or RTO_13840 or RTO_25230 | -
MNXR59507_i: Stachyose fructohydrolase | stachyose + H2O ⇌ beta-D-fructofuranose + manninotriose | intracellular | 3.2.1.26 | RTO_01630 or RTO_06850 or RTO_23640 | -
MNXR59878_i: R05549 | melibiose + D-galactopyranose ⇌ manninotriose + H2O | intracellular | 3.2.1.22 | RTO_02770 or RTO_13840 or RTO_25230 | -
MNXR55928_i: sucrose glucohydrolase | sucrose + H2O ⇌ beta-D-fructofuranose + D-glucopyranose | intracellular | 3.2.1.10, 3.2.1.20, 3.2.1.26, 3.2.1.48 | RTO_02710 or RTO_02700 or RTO_06750 | -
MNXR55876_i: Raffinose fructohydrolase | H2O + raffinose ⇌ melibiose + beta-D-fructofuranose | intracellular | 3.2.1.26 | RTO_01630 or RTO_06850 or RTO_23640 | -
MNXR31035_i: melibiose galactohydrolase | melibiose + H2O ⇌ D-glucopyranose + D-galactopyranose | intracellular | 3.2.1.20, 3.2.1.22 | RTO_02770 or RTO_13840 or RTO_25230 | -
MNXR32322_i: Raffinose galactohydrolase | H2O + raffinose ⇌ sucrose + D-galactopyranose | intracellular | 3.2.1.22 | RTO_02770 or RTO_13840 or RTO_25230 | -
MNXR31560_i: Galactosylglycerol galactohydrolase | H2O + 3-beta-D-galactosyl-sn-glycerol ⇌ alditol + D-galactopyranose | intracellular | 3.2.1.22 | RTO_02770 or RTO_13840 or RTO_25230 | -
MNXR31168_i: Epimelibiose galactohydrolase | H2O + Epimelibiose ⇌ D-mannopyranose + D-galactopyranose | intracellular | 3.2.1.22 | RTO_02770 or RTO_13840 or RTO_25230 | -
MNXR55703_i: Melibiitol galactohydrolase | H2O + 1-O-β-D-glucopyranosyl-D-mannitol ⇌ D-glucitol + D-galactopyranose | intracellular | 3.2.1.22 | RTO_02770 or RTO_13840 or RTO_25230 | -
MNXR31508_i: 3-O-alpha-D-Galactosyl-1D-myo-inositol galactohydrolase | H2O + alpha-D-galactosyl-(1->3)-1D-myo-inositol ⇌ myo-inositol + D-galactopyranose | intracellular | 3.2.1.22 | RTO_02770 or RTO_13840 or RTO_25230 | -
MNXR59464_i: UTP:D-Tagatose 6-phosphate 1-phosphotransferase | 2 H(+) + D-tagatose 1,6-bisphosphate + UDP ⇌ UTP (3-) + D-tagatofuranose 6-phosphate(2-) | intracellular | 2.7.1.11 | RTO_02210 or RTO_06820 or RTO_23100 or RTO_08800 | -
MNXR4173_i: ATP:D-tagatose-6-phosphate 1-phosphotransferase | H(+) + D-tagatose 1,6-bisphosphate + ADP ⇌ ATP + D-tagatofuranose 6-phosphate(2-) | intracellular | 2.7.1.11, 2.7.1.144, 2.7.1.145, 2.7.1.56 | RTO_08800 or RTO_02210 or RTO_06820 or RTO_23100 | -
MNXR59463_i: CTP:D-Tagatose 6-phosphate 1-phosphotransferase | 2 H(+) + D-tagatose 1,6-bisphosphate + CDP ⇌ CTP(3-) + D-tagatofuranose 6-phosphate(2-) | intracellular | 2.7.1.11 | RTO_02210 or RTO_06820 or RTO_23100 or RTO_08800 | -
MNXR59465_i: ITP:D-Tagatose 6-phosphate 1-phosphotransferase | 2 H(+) + D-tagatose 1,6-bisphosphate + IDP ⇌ ITP(3-) + D-tagatofuranose 6-phosphate(2-) | intracellular | 2.7.1.11 | RTO_02210 or RTO_06820 or RTO_23100 or RTO_08800 | -
MNXR14890_i: ATP:alpha-D-glucose 6-phosphotransferase | H(+) + alpha-D-glucose 6-phosphate(2-) + ADP ⇌ ATP + alpha-D-glucose | intracellular | 2.7.1.1, 2.7.1.2 | RTO_25380 | -
MNXR14892_i: alpha-D-Glucose 6-phosphate phosphohydrolase | H2O + alpha-D-glucose 6-phosphate(2-) ⇌ phosphate + alpha-D-glucose | intracellular | 3.1.3.9 | RTO_25380 | -

Genes: RTO_29940, RTO_25380, RTO_02770, RTO_13840, RTO_25230, RTO_08800, RTO_02210, RTO_06820, RTO_23100, RTO_01630, RTO_06850, RTO_23640, RTO_02710, RTO_02700, RTO_06750, RTO_26890, RTO_17770, RTO_17780